iCN718 strain model 470.1288: Pyrimidine metabolism
Organism: Acinetobacter baumannii strain 470.1288
27 reactions and 15 genes.

- ATP C10H12N5O13P3 + DTMP C10H13N2O8P ⇌ ADP C10H12N5O10P2 + DTDP C10H13N2O11P2 in the cytosol. DTMP kinase (EC 2.7.4.12, 2.7.4.13, 2.7.4.9), encoded by ABAYE0933.
- ATP C10H12N5O13P3 + DTDP C10H13N2O11P2 ⇌ ADP C10H12N5O10P2 + DTTP C10H13N2O14P3 in the cytosol. Nucleoside-diphosphate kinase (ATP:dTDP) (EC 2.7.4.6), encoded by ABAYE3267.
- ATP C10H12N5O13P3 + CMP C9H12N3O8P ⇌ ADP C10H12N5O10P2 + CDP C9H12N3O11P2 in the cytosol. Cytidylate kinase (CMP) (EC 2.7.4.14, 2.7.4.25), encoded by ABAYE2062.
- ATP C10H12N5O13P3 + CDP C9H12N3O11P2 ⇌ ADP C10H12N5O10P2 + CTP C9H12N3O14P3 in the cytosol. Nucleoside-diphosphate kinase (ATP:CDP) (EC 2.7.4.6), encoded by ABAYE3267.
- CTP C9H12N3O14P3 + H2O + H+ → Ammonium + UTP C9H11N2O15P3 in the cytosol. DCTP deaminase (EC 3.5.4.13), encoded by ABAYE3025.
- ATP C10H12N5O13P3 + L-Glutamine + H2O + UTP C9H11N2O15P3 → ADP C10H12N5O10P2 + CTP C9H12N3O14P3 + L-Glutamate + 2 H+ + Phosphate in the cytosol. CTP synthase (glutamine) (EC 6.3.4.2), encoded by pyrG [ABAYE1667].
- H2O + UTP C9H11N2O15P3 → H+ + Diphosphate + UMP C9H11N2O9P in the cytosol. Nucleoside triphosphate pyrophosphorylase (utp) (EC 3.6.1.8, 3.6.1.9), encoded by ABAYE3179.
- 5-Phospho-alpha-D-ribose 1-diphosphate + Uracil ⇌ Diphosphate + UMP C9H11N2O9P in the cytosol. Uracil phosphoribosyltransferase (EC 2.4.2.9), encoded by ABAYE3047.
- H2O + UMP C9H11N2O9P → Phosphate + Uridine in the cytosol. 5'-nucleotidase (UMP) (EC 3.1.3.5), encoded by ABAYE1047 or ABAYE1886.
- CDP C9H12N3O11P2 + Reduced thioredoxin → DCDP C9H12N3O10P2 + H2O + Oxidized thioredoxin in the cytosol. Ribonucleoside-diphosphate reductase (CDP) (EC 1.17.4.1), encoded by ABAYE3065 and ABAYE3067.
- ATP C10H12N5O13P3 + DCDP C9H12N3O10P2 ⇌ ADP C10H12N5O10P2 + DCTP C9H12N3O13P3 in the cytosol. Nucleoside-diphosphate kinase (ATP:dCDP) (EC 2.7.4.6), encoded by ABAYE3267.
- DCTP C9H12N3O13P3 + H2O + H+ → DUTP C9H11N2O14P3 + Ammonium in the cytosol. DCTP deaminase (EC 3.5.4.13), encoded by ABAYE3025.
- ATP C10H12N5O13P3 + DUDP C9H11N2O11P2 ⇌ ADP C10H12N5O10P2 + DUTP C9H11N2O14P3 in the cytosol. Nucleoside-diphosphate kinase (ATP:dUDP) (EC 2.7.4.6), encoded by ABAYE3267.
- DUTP C9H11N2O14P3 + H2O → DUMP C9H11N2O8P + H+ + Diphosphate in the cytosol. DUTP diphosphatase (EC 3.6.1.-, 3.6.1.23, 3.6.1.9), encoded by ABAYE3179 or ABAYE2929.
- ATP C10H12N5O13P3 + DUMP C9H11N2O8P ⇌ ADP C10H12N5O10P2 + DUDP C9H11N2O11P2 in the cytosol. Uridylate kinase (dUMP) (EC 2.7.4.13, 2.7.4.4, 2.7.4.9), encoded by ABAYE0933.
- ATP C10H12N5O13P3 + DCMP C9H12N3O7P ⇌ ADP C10H12N5O10P2 + DCDP C9H12N3O10P2 in the cytosol. Cytidylate kinase (dCMP) (EC 2.7.4.13, 2.7.4.14, 2.7.4.25), encoded by ABAYE2062.
- H+ + NADPH + Oxidized thioredoxin → NADP+ + Reduced thioredoxin in the cytosol. Thioredoxin reductase (NADPH) (EC 1.6.4.5, 1.8.1.9), encoded by ABAYE2940 or ABAYE3661.
- Reduced thioredoxin + UDP C9H11N2O12P2 → DUDP C9H11N2O11P2 + H2O + Oxidized thioredoxin in the cytosol. Ribonucleoside-diphosphate reductase (UDP) (EC 1.17.4.1), encoded by ABAYE3065 and ABAYE3067.
- Deoxyuridine + Phosphate → 2-Deoxy-D-ribose 1-phosphate + Uracil in the cytosol. Deoxyuridine phosphorylase (EC 2.4.2.1, 2.4.2.2, 2.4.2.3), no gene assigned.
- 2 H+ + Alpha-D-Ribose 5-phosphate + Uracil ⇌ H2O + Pseudouridine 5 phosphate C9H11N2O9P in the cytosol. Pseudouridylate synthase, encoded by ABAYE1445.
- Cytosine + H2O + H+ ⇌ Ammonium + Uracil in the cytosol. Cytosine deaminase (EC 3.5.4.1), no gene assigned.
- CMP C9H12N3O8P + H2O → Cytidine + Phosphate in the cytosol. 5'-nucleotidase (CMP) (EC 3.1.3.5, 3.1.3.91), encoded by ABAYE1047 or ABAYE1886.
- Cytidine + H2O + H+ → Ammonium + Uridine in the cytosol. Cytidine deaminase (EC 3.5.4.5), no gene assigned.
- DCMP C9H12N3O7P + H2O → Deoxycytidine + Phosphate in the cytosol. 5'-nucleotidase (dCMP) (EC 3.1.3.5, 3.1.3.89), encoded by ABAYE1047 or ABAYE1886.
- DTMP C10H13N2O8P + H2O → Phosphate + Thymidine C10H14N2O5 in the cytosol. 5'-nucleotidase (dTMP) (EC 3.1.3.35, 3.1.3.5, 3.1.3.89), encoded by ABAYE1047 or ABAYE1886.
- Phosphate + Thymidine C10H14N2O5 → 2-Deoxy-D-ribose 1-phosphate + Thymine C5H6N2O2 in the cytosol. Thymidine phosphorylase (EC 2.4.2.2, 2.4.2.4), no gene assigned.
- 5-Methylcytosine + H2O + H+ → Ammonium + Thymine C5H6N2O2 in the cytosol. 5-Methylcytosine aminohydrolase (EC 3.5.4.1), no gene assigned.